Biosynthesis of cofactors - Marinobacter alkaliphilus (part 2 of 2)
KEGG pathway mall01240
Organism: Marinobacter alkaliphilus (Prokaryotes > Bacteria > other Gammaproteobacteria > Marinobacter)
The steps and any description are KEGG's general ones. This genome's genes are matched to them by orthology.

Lipoic acid biosynthesis, plants and bacteria, octanoyl-ACP => dihydrolipoyl-E2/H (module M00881, complete in this genome)
Step 2: [Lipoyl-carrier protein E2]-N6-octanoyl-L-lysine => Enzyme N6-(dihydrolipoyl)lysine. [Lipoyl-carrier protein E2]-N6-octanoyl-L-lysine + [Fe-S] cluster scaffold protein carrying a [4Fe-4S]2+ cluster + 2 S-Adenosyl-L-methionine + 2 Reduced [2Fe-2S] ferredoxin + 8 H+ <=> Enzyme N6-(dihydrolipoyl)lysine + [Fe-S] cluster scaffold protein + 2 Hydrogen sulfide + 4 Fe2+ + 2 L-Methionine + 2 5'-Deoxyadenosine + 2 Oxidized [2Fe-2S] ferredoxin (R12423, EC 2.8.1.8). Catalysed by lipoyl synthase: lipA (PBN92_04485).
Step 3: From the substrate of step 1: Octanoyl-[acp] => [Glycine cleavage system H]-N6-octanoyl-L-lysine. Octanoyl-[acp] + Glycine cleavage system H <=> [Glycine cleavage system H]-N6-octanoyl-L-lysine + Acyl-carrier protein (R12428, EC 2.3.1.181). Catalysed by lipoyl(octanoyl) transferase: lipB.
Step 4: [Glycine cleavage system H]-N6-octanoyl-L-lysine => Dihydrolipoylprotein. [Glycine cleavage system H]-N6-octanoyl-L-lysine + [Fe-S] cluster scaffold protein carrying a [4Fe-4S]2+ cluster + 2 S-Adenosyl-L-methionine + 2 Reduced [2Fe-2S] ferredoxin + 8 H+ <=> Dihydrolipoylprotein + [Fe-S] cluster scaffold protein + 2 Hydrogen sulfide + 4 Fe2+ + 2 L-Methionine + 2 5'-Deoxyadenosine + 2 Oxidized [2Fe-2S] ferredoxin (R12424, EC 2.8.1.8). Catalysed by lipoyl synthase: lipA.

Glutathione biosynthesis, glutamate => glutathione (module M00118, complete in this genome)
Step 1: L-Glutamate => gamma-L-Glutamyl-L-cysteine. ATP + L-Glutamate + L-Cysteine <=> ADP + Orthophosphate + gamma-L-Glutamyl-L-cysteine (R00894, EC 6.3.2.2). Catalysed by glutamate---cysteine ligase: gshA (PBN92_02235).
Step 2: gamma-L-Glutamyl-L-cysteine => Glutathione. ATP + gamma-L-Glutamyl-L-cysteine + Glycine <=> ADP + Orthophosphate + Glutathione (R00497, EC 6.3.2.3). Catalysed by glutathione synthase: gshB (PBN92_19035).

Pimeloyl-ACP biosynthesis, BioC-BioH pathway, malonyl-ACP => pimeloyl-ACP (module M00572, partly present)
Step 1: Malonyl-[acyl-carrier protein] => Malonyl-[acp] methyl ester. S-Adenosyl-L-methionine + Malonyl-[acyl-carrier protein] <=> S-Adenosyl-L-homocysteine + Malonyl-[acp] methyl ester (R09543, EC 2.1.1.197). Catalysed by malonyl-CoA O-methyltransferase: bioC (PBN92_13780).
Step 2: Malonyl-[acp] methyl ester => 3-Ketoglutaryl-[acp] methyl ester. Malonyl-[acp] methyl ester + Malonyl-[acyl-carrier protein] <=> 3-Ketoglutaryl-[acp] methyl ester + CO2 + Acyl-carrier protein (R10115, EC 2.3.1.179, 2.3.1.41). Catalysed by 3-oxoacyl-[acyl-carrier-protein] synthase I: fabB (PBN92_16150); 3-oxoacyl-[acyl-carrier-protein] synthase II: fabF (PBN92_08055).
Step 3: 3-Ketoglutaryl-[acp] methyl ester => 3-Hydroxyglutaryl-[acp] methyl ester. 3-Ketoglutaryl-[acp] methyl ester + NADPH + H+ <=> 3-Hydroxyglutaryl-[acp] methyl ester + NADP+ (R10116, EC 1.1.1.100). Catalysed by 3-oxoacyl-[acyl-carrier protein] reductase: PBN92_06375, PBN92_06470, fabG (PBN92_08045), fabG (PBN92_14570).
Step 4: 3-Hydroxyglutaryl-[acp] methyl ester => Enoylglutaryl-[acp] methyl ester. 3-Hydroxyglutaryl-[acp] methyl ester <=> Enoylglutaryl-[acp] methyl ester + H2O (R10117, EC 4.2.1.59). Catalysed by 3-hydroxyacyl-[acyl-carrier-protein] dehydratase: fabZ (PBN92_12675).
Step 5: Enoylglutaryl-[acp] methyl ester => Glutaryl-[acp] methyl ester. Enoylglutaryl-[acp] methyl ester + NADPH + H+ <=> Glutaryl-[acp] methyl ester + NADP+ (R10118, EC 1.3.1.10). Catalysed by enoyl-[acyl-carrier protein] reductase I: PBN92_09675.
Step 6: Glutaryl-[acp] methyl ester => 3-Ketopimeloyl-[acp] methyl ester. Glutaryl-[acp] methyl ester + Malonyl-[acyl-carrier protein] <=> 3-Ketopimeloyl-[acp] methyl ester + CO2 + Acyl-carrier protein (R10119, EC 2.3.1.179, 2.3.1.41). Catalysed by 3-oxoacyl-[acyl-carrier-protein] synthase I: fabB; 3-oxoacyl-[acyl-carrier-protein] synthase II: fabF.
Step 7: 3-Ketopimeloyl-[acp] methyl ester => 3-Hydroxypimeloyl-[acp] methyl ester. 3-Ketopimeloyl-[acp] methyl ester + NADPH + H+ <=> 3-Hydroxypimeloyl-[acp] methyl ester + NADP+ (R10120, EC 1.1.1.100). Catalysed by 3-oxoacyl-[acyl-carrier protein] reductase: PBN92_06375, PBN92_06470, fabG.
Step 8: 3-Hydroxypimeloyl-[acp] methyl ester => Enoylpimeloyl-[acp] methyl ester. 3-Hydroxypimeloyl-[acp] methyl ester <=> Enoylpimeloyl-[acp] methyl ester + H2O (R10121, EC 4.2.1.59). Catalysed by 3-hydroxyacyl-[acyl-carrier-protein] dehydratase: fabZ.
Step 9: Enoylpimeloyl-[acp] methyl ester => Pimeloyl-[acyl-carrier protein] methyl ester. Enoylpimeloyl-[acp] methyl ester + NADPH + H+ <=> Pimeloyl-[acyl-carrier protein] methyl ester + NADP+ (R10122, EC 1.3.1.10). Catalysed by enoyl-[acyl-carrier protein] reductase I: PBN92_09675.
Step 10: Pimeloyl-[acyl-carrier protein] methyl ester => Pimeloyl-[acyl-carrier protein]. Reaction R09725. No gene is listed for this step.

Riboflavin biosynthesis, plants and bacteria, GTP => riboflavin/FMN/FAD (module M00125, partly present)
Step 1: GTP => 2,5-Diamino-6-(5-phospho-D-ribosylamino)pyrimidin-4(3H)-one. GTP + 4 H2O <=> Formate + 2,5-Diamino-6-(5-phospho-D-ribosylamino)pyrimidin-4(3H)-one + 2 Orthophosphate (R00425, EC 3.5.4.25). Catalysed by GTP cyclohydrolase II: ribA (PBN92_04190); 3,4-dihydroxy 2-butanone 4-phosphate synthase / GTP cyclohydrolase II: ribBA (PBN92_03755).
Step 2: 2,5-Diamino-6-(5-phospho-D-ribosylamino)pyrimidin-4(3H)-one => 5-Amino-6-(5'-phosphoribosylamino)uracil. 2,5-Diamino-6-(5-phospho-D-ribosylamino)pyrimidin-4(3H)-one + H2O <=> 5-Amino-6-(5'-phosphoribosylamino)uracil + Ammonia (R03459, EC 3.5.4.26). Catalysed by diaminohydroxyphosphoribosylaminopyrimidine deaminase / 5-amino-6-(5-phosphoribosylamino)uracil reductase: ribD (PBN92_03750), PBN92_09075.
Step 3: 5-Amino-6-(5'-phosphoribosylamino)uracil => 5-Amino-6-(5'-phospho-D-ribitylamino)uracil. 5-Amino-6-(5'-phospho-D-ribitylamino)uracil + NADP+ <=> 5-Amino-6-(5'-phosphoribosylamino)uracil + NADPH + H+ (R03458, EC 1.1.1.193). Catalysed by diaminohydroxyphosphoribosylaminopyrimidine deaminase / 5-amino-6-(5-phosphoribosylamino)uracil reductase: ribD, PBN92_09075.
Step 4: 5-Amino-6-(5'-phospho-D-ribitylamino)uracil => 5-Amino-6-(1-D-ribitylamino)uracil. Reaction R07280. No gene is listed for this step.
Step 5: New starting compound: D-Ribulose 5-phosphate => L-3,4-Dihydroxybutan-2-one 4-phosphate. D-Ribulose 5-phosphate <=> L-3,4-Dihydroxybutan-2-one 4-phosphate + Formate (R07281, EC 4.1.99.12). Catalysed by 3,4-dihydroxy 2-butanone 4-phosphate synthase / GTP cyclohydrolase II: ribBA.
Step 6: 5-Amino-6-(1-D-ribitylamino)uracil + L-3,4-Dihydroxybutan-2-one 4-phosphate => 6,7-Dimethyl-8-(D-ribityl)lumazine. 5-Amino-6-(1-D-ribitylamino)uracil + L-3,4-Dihydroxybutan-2-one 4-phosphate <=> 6,7-Dimethyl-8-(D-ribityl)lumazine + 2 H2O + Orthophosphate (R04457, EC 2.5.1.78). Catalysed by 6,7-dimethyl-8-ribityllumazine synthase: ribE (PBN92_03760).
Step 7: 6,7-Dimethyl-8-(D-ribityl)lumazine => Riboflavin. 2 6,7-Dimethyl-8-(D-ribityl)lumazine <=> Riboflavin + 5-Amino-6-(1-D-ribitylamino)uracil (R00066, EC 2.5.1.9). Catalysed by riboflavin synthase: PBN92_07660.
Step 8: Riboflavin => FMN. ATP + Riboflavin <=> ADP + FMN (R00549, EC 2.7.1.26). Catalysed by riboflavin kinase / FMN adenylyltransferase: ribF (PBN92_03840).
Step 9: FMN => FAD. ATP + FMN <=> Diphosphate + FAD (R00161, EC 2.7.7.2). Catalysed by riboflavin kinase / FMN adenylyltransferase: ribF.

De novo pyrimidine biosynthesis, glutamine (+ PRPP) => UMP (module M00051, partly present)
Step 1: L-Glutamine => Carbamoyl phosphate. 2 ATP + L-Glutamine + HCO3- + H2O <=> 2 ADP + Orthophosphate + L-Glutamate + Carbamoyl phosphate (R00575, EC 6.3.5.5). Catalysed by carbamoyl-phosphate synthase large subunit: carB (PBN92_16840); carbamoyl-phosphate synthase small subunit: carA (PBN92_16845).
Step 2: Carbamoyl phosphate => N-Carbamoyl-L-aspartate. Carbamoyl phosphate + L-Aspartate <=> Orthophosphate + N-Carbamoyl-L-aspartate (R01397, EC 2.1.3.2). Catalysed by aspartate carbamoyltransferase catalytic subunit: PBN92_19010.
Step 3: N-Carbamoyl-L-aspartate => (S)-Dihydroorotate. (S)-Dihydroorotate + H2O <=> N-Carbamoyl-L-aspartate (R01993, EC 3.5.2.3). Catalysed by dihydroorotase: pyrC (PBN92_12330), PBN92_14650, PBN92_19005.
Step 4: (S)-Dihydroorotate => Orotate. (S)-Dihydroorotate + Fumarate <=> Orotate + Succinate (R01867, EC 1.3.98.1). Catalysed by dihydroorotate dehydrogenase (fumarate): PBN92_18370. Alternatively: (S)-Dihydroorotate + Quinone <=> Orotate + Hydroquinone (R01868, EC 1.3.5.2). Catalysed by dihydroorotate dehydrogenase: PBN92_11440.
Step 5: Orotate + 5-Phospho-alpha-D-ribose 1-diphosphate => Orotidine 5'-phosphate. Orotidine 5'-phosphate + Diphosphate <=> Orotate + 5-Phospho-alpha-D-ribose 1-diphosphate (R01870, EC 2.4.2.10). Catalysed by orotate phosphoribosyltransferase: pyrE (PBN92_02640).
Step 6: Orotidine 5'-phosphate => UMP. Orotidine 5'-phosphate <=> UMP + CO2 (R00965, EC 4.1.1.23). Catalysed by orotidine-5'-phosphate decarboxylase: pyrF (PBN92_11475).

Thiamine biosynthesis, prokaryotes, AIR (+ DXP/tyrosine) => TMP/TPP (module M00127, partly present)
Step 1: Sulfur-carrier protein => Adenylyl-[sulfur-carrier protein]. Reaction R07459. No gene is listed for this step.
Step 2: Adenylyl-[sulfur-carrier protein] => Thiocarboxy-[sulfur-carrier protein]. [Enzyme]-S-sulfanylcysteine + Adenylyl-[sulfur-carrier protein] + Reduced acceptor <=> AMP + Thiocarboxy-[sulfur-carrier protein] + [Enzyme]-cysteine + Acceptor (R07461, EC 2.8.1.4). Catalysed by tRNA uracil 4-sulfurtransferase: thiI (PBN92_18470).
Step 3: New starting compound: L-Tyrosine => Iminoglycine. Reaction R10246. No gene is listed for this step.
Step 4: 1-Deoxy-D-xylulose 5-phosphate + Iminoglycine + Thiocarboxy-[sulfur-carrier protein] => 2-[(2R,5Z)-2-Carboxy-4-methylthiazol-5(2H)-ylidene]ethyl phosphate. 1-Deoxy-D-xylulose 5-phosphate + Iminoglycine + Thiocarboxy-[sulfur-carrier protein] <=> 2-[(2R,5Z)-2-Carboxy-4-methylthiazol-5(2H)-ylidene]ethyl phosphate + Sulfur-carrier protein + 2 H2O (R10247, EC 2.8.1.10). Catalysed by thiazole synthase: PBN92_17740.
Step 5: 2-[(2R,5Z)-2-Carboxy-4-methylthiazol-5(2H)-ylidene]ethyl phosphate => 2-(2-Carboxy-4-methylthiazol-5-yl)ethyl phosphate. Reaction R09977. No gene is listed for this step.
Step 6: New starting compound: Aminoimidazole ribotide => 4-Amino-2-methyl-5-(phosphooxymethyl)pyrimidine. Aminoimidazole ribotide + S-Adenosyl-L-methionine <=> 4-Amino-2-methyl-5-(phosphooxymethyl)pyrimidine + 5'-Deoxyadenosine + L-Methionine + Formate + CO (R03472, EC 4.1.99.17). Catalysed by phosphomethylpyrimidine synthase: thiC (PBN92_03565).
Step 7: 4-Amino-2-methyl-5-(phosphooxymethyl)pyrimidine => 4-Amino-5-hydroxymethyl-2-methylpyrimidine diphosphate. ATP + 4-Amino-2-methyl-5-(phosphooxymethyl)pyrimidine <=> ADP + 4-Amino-5-hydroxymethyl-2-methylpyrimidine diphosphate (R04509, EC 2.7.4.7). Catalysed by hydroxymethylpyrimidine/phosphomethylpyrimidine kinase: thiD (PBN92_02900).
Step 8: 4-Amino-5-hydroxymethyl-2-methylpyrimidine diphosphate + 2-(2-Carboxy-4-methylthiazol-5-yl)ethyl phosphate => Thiamin monophosphate. 4-Amino-5-hydroxymethyl-2-methylpyrimidine diphosphate + 2-(2-Carboxy-4-methylthiazol-5-yl)ethyl phosphate <=> Thiamin monophosphate + Diphosphate + CO2 (R10712, EC 2.5.1.3). Catalysed by thiamine-phosphate pyrophosphorylase: thiE (PBN92_02895).
Step 9: Thiamin monophosphate => Thiamin diphosphate. ATP + Thiamin monophosphate <=> ADP + Thiamin diphosphate (R00617, EC 2.7.4.16). Catalysed by thiamine-monophosphate kinase: thiL (PBN92_03770).

Pantothenate biosynthesis, valine/L-aspartate => pantothenate (module M00119, partly present)
Step 1: L-Valine <=> 3-Methyl-2-oxobutanoic acid. L-Valine + 2-Oxoglutarate <=> 3-Methyl-2-oxobutanoic acid + L-Glutamate (R01214, EC 2.6.1.42). Catalysed by branched-chain amino acid aminotransferase: PBN92_03435.
Step 2: 3-Methyl-2-oxobutanoic acid => 2-Dehydropantoate. 5,10-Methylenetetrahydrofolate + 3-Methyl-2-oxobutanoic acid + H2O <=> Tetrahydrofolate + 2-Dehydropantoate (R01226, EC 2.1.2.11). Catalysed by 3-methyl-2-oxobutanoate hydroxymethyltransferase: panB (PBN92_02790).
Step 3: 2-Dehydropantoate => (R)-Pantoate. (R)-Pantoate + NADP+ <=> 2-Dehydropantoate + NADPH + H+ (R02472, EC 1.1.1.169). Catalysed by 2-dehydropantoate 2-reductase: PBN92_01705, PBN92_11845.
Step 4: New starting compound: L-Aspartate => beta-Alanine. Reaction R00489. No gene is listed for this step.
Step 5: (R)-Pantoate + beta-Alanine => Pantothenate. ATP + (R)-Pantoate + beta-Alanine <=> AMP + Diphosphate + Pantothenate (R02473, EC 6.3.2.1). Catalysed by pantoate--beta-alanine ligase: panC (PBN92_02785).

C1-unit interconversion, prokaryotes (module M00140, partly present)
Step 1: Tetrahydrofolate => 5,10-Methylenetetrahydrofolate. 5,10-Methylenetetrahydrofolate + Glycine + H2O <=> Tetrahydrofolate + L-Serine (R00945, EC 2.1.2.1). Catalysed by glycine hydroxymethyltransferase: PBN92_03740.
Step 2: 5,10-Methylenetetrahydrofolate <=> 5,10-Methenyltetrahydrofolate. 5,10-Methylenetetrahydrofolate + NADP+ <=> 5,10-Methenyltetrahydrofolate + NADPH (R01220, EC 1.5.1.5). Catalysed by methylenetetrahydrofolate dehydrogenase (NADP+) / methenyltetrahydrofolate cyclohydrolase: folD (PBN92_08150).
Step 3: 5,10-Methenyltetrahydrofolate <=> 10-Formyltetrahydrofolate. 5,10-Methenyltetrahydrofolate + H2O <=> 10-Formyltetrahydrofolate + H+ (R01655, EC 3.5.4.9). Catalysed by methylenetetrahydrofolate dehydrogenase (NADP+) / methenyltetrahydrofolate cyclohydrolase: folD.
Step 4: 10-Formyltetrahydrofolate => Tetrahydrofolate. Reaction R00943. No gene is listed for this step.

Further reactions
- Uroporphyrinogen III => Precorrin 2. 2 S-Adenosyl-L-methionine + Uroporphyrinogen III <=> 2 S-Adenosyl-L-homocysteine + Precorrin 2 (R03194, EC 2.1.1.107). Catalysed by uroporphyrin-III C-methyltransferase: cobA (PBN92_09655); uroporphyrin-III C-methyltransferase: PBN92_02330.
- Sirohydrochlorin => Cobalt-sirohydrochlorin. Sirohydrochlorin + Cobalt ion <=> Cobalt-sirohydrochlorin + 2 H+ (R05807, EC 4.99.1.3). Catalysed by sirohydrochlorin cobaltochelatase: PBN92_10925.
- Cobyrinate => Cob(II)yrinate a,c diamide. Cobyrinate + 2 L-Glutamine + 2 ATP + 2 H2O <=> Cob(II)yrinate a,c diamide + 2 L-Glutamate + 2 ADP + 2 Orthophosphate (R05815, EC 6.3.5.11). Catalysed by cobyrinic acid a,c-diamide synthase: PBN92_01115.
- 1,4-Dihydroxy-2-naphthoyl-CoA => 1,4-Dihydroxy-2-naphthoate. 1,4-Dihydroxy-2-naphthoyl-CoA + H2O <=> 1,4-Dihydroxy-2-naphthoate + CoA (R07262, EC 3.1.2.28). Catalysed by 1,4-dihydroxy-2-naphthoyl-CoA hydrolase: PBN92_01320.
- Hydrogenobyrinate => Hydrogenobyrinate a,c diamide. Hydrogenobyrinate + 2 L-Glutamine + 2 ATP + 2 H2O <=> Hydrogenobyrinate a,c diamide + 2 Orthophosphate + 2 L-Glutamate + 2 ADP (R05224, EC 6.3.5.9). Catalysed by cobyrinic acid a,c-diamide synthase: PBN92_01115.
- 1,4-Dihydroxy-2-naphthoate + all-trans-Polyprenyl diphosphate => Demethylmenaquinol. all-trans-Polyprenyl diphosphate + 1,4-Dihydroxy-2-naphthoate <=> Demethylmenaquinol + Diphosphate + CO2 (R10757, EC 2.5.1.74). Catalysed by 1,4-dihydroxy-2-naphthoate polyprenyltransferase: PBN92_19305.
- Demethylmenaquinol => Menaquinol. Demethylmenaquinol + S-Adenosyl-L-methionine <=> Menaquinol + S-Adenosyl-L-homocysteine (R09736, EC 2.1.1.163). Catalysed by demethylmenaquinone methyltransferase / 2-methoxy-6-polyprenyl-1,4-benzoquinol methylase: ubiE.
- Coproporphyrin III => Fe-coproporphyrin III. Fe-coproporphyrin III + 2 H+ <=> Coproporphyrin III + Fe2+ (R11329, EC 4.99.1.9). Catalysed by protoporphyrin/coproporphyrin ferrochelatase: hemH.
- D-Glucose 1-phosphate => UDP-glucose. UTP + D-Glucose 1-phosphate <=> Diphosphate + UDP-glucose (R00289, EC 2.7.7.9). Catalysed by UTP--glucose-1-phosphate uridylyltransferase: galU (PBN92_09085).
- UDP-glucose => UDP-glucuronate. UDP-glucose + H2O + 2 NAD+ <=> UDP-glucuronate + 2 NADH + 2 H+ (R00286, EC 1.1.1.22). Catalysed by UDPglucose 6-dehydrogenase: PBN92_08825.
- 3-Aminopropanal => beta-Alanine. 3-Aminopropanal + NAD+ + H2O <=> beta-Alanine + NADH + H+ (R00904, EC 1.2.1.3). Catalysed by aldehyde dehydrogenase (NAD+): PBN92_01950.
- 8-Amino-7-(carboxyamino)nonanoate => Dethiobiotin. 8-Amino-7-(carboxyamino)nonanoate + ATP <=> Dethiobiotin + ADP + Orthophosphate (R12934, EC 6.3.3.3). Catalysed by dethiobiotin synthetase: bioD.
- Siroheme => 12,18-Didecarboxysiroheme. Siroheme <=> 12,18-Didecarboxysiroheme + 2 CO2 (R12000, EC 4.1.1.111). Catalysed by siroheme decarboxylase: PBN92_16030, PBN92_16035, PBN92_16040, PBN92_16045.
- Chorismate => 4-Amino-4-deoxychorismate. Chorismate + L-Glutamine <=> 4-Amino-4-deoxychorismate + L-Glutamate (R01716, EC 2.6.1.85). Catalysed by para-aminobenzoate synthetase component I: pabB (PBN92_09480).
- 4-Amino-4-deoxychorismate => 4-Aminobenzoate. 4-Amino-4-deoxychorismate <=> 4-Aminobenzoate + Pyruvate (R05553, EC 4.1.3.38). Catalysed by 4-amino-4-deoxychorismate lyase: pabC (PBN92_08060).
- Phylloquinone => Phylloquinol. Phylloquinone + NADH + H+ <=> Phylloquinol + NAD+ (R03816, EC 1.6.5.2). Catalysed by NAD(P)H dehydrogenase (quinone): wrbA (PBN92_12070), wrbA (PBN92_16080).
- Heme => Heme O. Heme + H2O + trans,trans-Farnesyl diphosphate <=> Heme O + Diphosphate (R07411, EC 2.5.1.141). Catalysed by heme o synthase: cyoE (PBN92_00335).
- Heme O => Heme A. Heme O + H2O + 2 Acceptor <=> Heme A + 2 Reduced acceptor (R07412, EC 1.17.99.9). Catalysed by heme a synthase: PBN92_00330.
- GTP => 7,8-Dihydroneopterin 3'-triphosphate. GTP + H2O <=> 7,8-Dihydroneopterin 3'-triphosphate + Formate (R00424, EC 3.5.4.16). Catalysed by GTP cyclohydrolase IA: folE; GTP cyclohydrolase IB: folE2.
- 4-Methyl-5-(2-phosphooxyethyl)thiazole + 4-Amino-5-hydroxymethyl-2-methylpyrimidine diphosphate => Thiamin monophosphate. 4-Amino-5-hydroxymethyl-2-methylpyrimidine diphosphate + 4-Methyl-5-(2-phosphooxyethyl)thiazole <=> Diphosphate + Thiamin monophosphate (R03223, EC 2.5.1.3). Catalysed by thiamine-phosphate pyrophosphorylase: thiE.
- Menaquinone => Menaquinol. Menaquinone + H+ + NADH <=> Menaquinol + NAD+ (R02964, EC 1.6.5.2). Catalysed by NAD(P)H dehydrogenase (quinone): wrbA.
- NAD+ => NADP+. ATP + NAD+ <=> ADP + NADP+ (R00104, EC 2.7.1.23). Catalysed by NAD+ kinase: PBN92_06145.
- Dihydrofolate <=> Folate. Dihydrofolate + NAD+ <=> Folate + NADH + H+ (R02235, EC 1.5.1.3). Catalysed by dihydrofolate reductase: PBN92_04230.
- Folate => Tetrahydrofolate. Tetrahydrofolate + 2 NAD+ <=> Folate + 2 NADH + 2 H+ (R00937, EC 1.5.1.3). Catalysed by dihydrofolate reductase: PBN92_04230.
- Tetrahydrofolate <=> THF-L-glutamate. ATP + Tetrahydrofolate + L-Glutamate <=> ADP + Orthophosphate + THF-L-glutamate (R00942, EC 6.3.2.17). Catalysed by dihydrofolate synthase / folylpolyglutamate synthase: folC.
- Folate => Tetrahydrofolate. Tetrahydrofolate + 2 NADP+ <=> Folate + 2 NADPH + 2 H+ (R00940, EC 1.5.1.3). Catalysed by dihydrofolate reductase: PBN92_04230.
- Dihydrofolate <=> Folate. Dihydrofolate + NADP+ <=> Folate + NADPH + H+ (R02236, EC 1.5.1.3). Catalysed by dihydrofolate reductase: PBN92_04230.
- UDP-glucuronate <=> UDP-D-galacturonate (R01385, EC 5.1.3.6). Catalysed by UDP-glucuronate 4-epimerase: PBN92_08950.
- Thiamine => 5-(2-Hydroxyethyl)-4-methylthiazole + 4-Amino-5-hydroxymethyl-2-methylpyrimidine. Thiamine + H2O <=> 4-Amino-5-hydroxymethyl-2-methylpyrimidine + 5-(2-Hydroxyethyl)-4-methylthiazole + H+ (R02133, EC 3.5.99.2). Catalysed by thiaminase (transcriptional activator TenA): tenA (PBN92_14725).
- 4-Amino-5-hydroxymethyl-2-methylpyrimidine => 4-Amino-2-methyl-5-(phosphooxymethyl)pyrimidine. ATP + 4-Amino-5-hydroxymethyl-2-methylpyrimidine <=> ADP + 4-Amino-2-methyl-5-(phosphooxymethyl)pyrimidine (R03471, EC 2.7.1.49). Catalysed by hydroxymethylpyrimidine/phosphomethylpyrimidine kinase: thiD.
- Enzyme N6-(dihydrolipoyl)lysine <=> Enzyme N6-(lipoyl)lysine. Enzyme N6-(dihydrolipoyl)lysine + NAD+ <=> Enzyme N6-(lipoyl)lysine + NADH + H+ (R07618, EC 1.8.1.4). Catalysed by dihydrolipoyl dehydrogenase: lpdA (PBN92_10830), PBN92_17650.
- L-Methionine => S-Adenosyl-L-methionine. Orthophosphate + Diphosphate + S-Adenosyl-L-methionine <=> ATP + L-Methionine + H2O (R00177, EC 2.5.1.6). Catalysed by S-adenosylmethionine synthetase: metK (PBN92_15275).
- Cob(I)alamin => Cobamide coenzyme. ATP + Cob(I)alamin <=> Triphosphate + Cobamide coenzyme (R01492, EC 2.5.1.154, 2.5.1.17). Catalysed by cob(I)alamin adenosyltransferase: PBN92_11850; ethanolamine utilization cobalamin adenosyltransferase: eutT (PBN92_10270); cob(I)alamin adenosyltransferase: cobO.
- Biopterin => Tetrahydrobiopterin. Tetrahydrobiopterin + 2 NADP+ <=> Biopterin + 2 NADPH + 2 H+ (R01812, EC 1.5.1.33). Catalysed by pteridine reductase: PBN92_16220.
- L-Cysteine => [Enzyme]-S-sulfanylcysteine. [Enzyme]-cysteine + L-Cysteine <=> [Enzyme]-S-sulfanylcysteine + L-Alanine (R07460, EC 2.8.1.7). Catalysed by cysteine desulfurase: PBN92_11005.
- Reduced FMN => Dimethylbenzimidazole. Reduced FMN + Oxygen <=> Dimethylbenzimidazole + D-Erythrose 4-phosphate + H2O (R09083, EC 1.13.11.79). Catalysed by 5,6-dimethylbenzimidazole synthase: bluB (PBN92_01130).
- Biopterin => 7,8-Dihydrobiopterin. 7,8-Dihydrobiopterin + NADP+ <=> Biopterin + NADPH + H+ (R12644, EC 1.5.1.33). Catalysed by pteridine reductase: PBN92_16220.
- 7,8-Dihydrobiopterin => Tetrahydrobiopterin. Tetrahydrobiopterin + NADP+ <=> 7,8-Dihydrobiopterin + NADPH + H+ (R11765, EC 1.5.1.3, 1.5.1.33). Catalysed by dihydrofolate reductase: PBN92_04230; pteridine reductase: PBN92_16220.
- THF-polyglutamate <=> THF-polyglutamate. ATP + THF-polyglutamate(n) + L-Glutamate <=> ADP + Orthophosphate + THF-polyglutamate(n+1) (R04241, EC 6.3.2.17). Catalysed by dihydrofolate synthase / folylpolyglutamate synthase: folC.

Other genes on the map
- PBN92_15545: SCP2 sterol-binding domain-containing protein [K24843]

Modules complete in this genome
- Tetrahydrofolate biosynthesis, GTP => THF (M00126)
- Adenine ribonucleotide biosynthesis, IMP => ADP,ATP (M00049)
- Pyrimidine ribonucleotide biosynthesis, UMP => UDP/UTP,CDP/CTP (M00052)
- NAD biosynthesis, aspartate => quinolinate => NAD (M00115)
- Ubiquinone biosynthesis, prokaryotes, chorismate (+ polyprenyl-PP) => ubiquinol (M00117)
- Glutathione biosynthesis, glutamate => glutathione (M00118)
- Coenzyme A biosynthesis, pantothenate => CoA (M00120)
- Heme biosynthesis, plants and bacteria, glutamate => heme (M00121)
- Cobalamin biosynthesis, cobyrinate a,c-diamide => cobalamin (M00122)
- Biotin biosynthesis, pimeloyl-ACP/CoA => biotin (M00123)
- Pyridoxal phosphate biosynthesis, erythrose-4P => pyridoxal-P (M00124)
- Lipoic acid biosynthesis, plants and bacteria, octanoyl-ACP => dihydrolipoyl-E2/H (M00881)
- Molybdenum cofactor biosynthesis, GTP => molybdenum cofactor (M00880)
- Ubiquinone biosynthesis, O2-independent, prokaryotes, chorismate (+ polyprenyl-PP) => ubiquinol (M00989)
